Tyrosine, Tryptophan, and Phenylalanine Metabolism in Homo sapiens
Subsystem of RECON1 (escher/escher.github.io), a genome-scale metabolic model of Homo sapiens. It holds 3 reactions and 2 genes.
The model file names no subsystems; reactions are grouped by the subsystem or pathway that their identifiers have in BiGG, VMH, KEGG or MetaCyc, so a group may be only a fragment of its pathway.

1. catalase A, peroxisomal (CATp), EC 1.11.1.21, 1.11.1.6
   2 Hydrogen peroxide => 2 H2O + O2  (peroxisome)
   Genes: CAT

2. phenylalanine transaminase (PHETA1), EC 2.6.1.1, 2.6.1.5, 2.6.1.57
   2-Oxoglutarate + L-Phenylalanine <=> Phenylpyruvate + L-Glutamate  (cytosol)
   Genes: GOT1

3. tyrosine transaminase (TYRTA), EC 2.6.1.1, 2.6.1.5, 2.6.1.57
   2-Oxoglutarate + L-Tyrosine <=> L-Glutamate + 3-(4-Hydroxyphenyl)pyruvate  (cytosol)
   Genes: GOT1